A KEGG organism pathway
Organism: Xanthomonas campestris pv. campestris 8004 (Prokaryotes > Bacteria > other Gammaproteobacteria > Xanthomonas)
Projected from a reference pathway through KEGG orthologs, so not all of it need apply to this organism.

## Reactions
* O-1-Alk-1-enyl-2-acyl-sn-glycero-3-phosphoethanolamine => 1-(1-Alkenyl)-sn-glycero-3-phosphoethanolamine. O-1-Alk-1-enyl-2-acyl-sn-glycero-3-phosphoethanolamine + H2O <=> 1-(1-Alkenyl)-sn-glycero-3-phosphoethanolamine + Carboxylate (R07379, EC 3.1.1.4). Catalysed by phospholipase A1/A2: XC_2818.
* O-1-Alk-1-enyl-2-acyl-sn-glycero-3-phosphoethanolamine => 1-Alkenyl-2-acylglycerol. O-1-Alk-1-enyl-2-acyl-sn-glycero-3-phosphoethanolamine + H2O <=> 1-Alkenyl-2-acylglycerol + Ethanolamine phosphate (R07381, EC 3.1.4.3). Catalysed by phospholipase C: XC_1121, XC_3288.
* 1-Radyl-2-acyl-sn-glycero-3-phosphocholine => 1-Organyl-2-lyso-sn-glycero-3-phosphocholine. 1-Radyl-2-acyl-sn-glycero-3-phosphocholine + H2O <=> 1-Organyl-2-lyso-sn-glycero-3-phosphocholine + Carboxylate (R07387, EC 3.1.1.4). Catalysed by phospholipase A1/A2: XC_2818.

The pathway described above: Ether lipid metabolism - Xanthomonas campestris pv. campestris 8004
KEGG pathway xcb00565
Class: Metabolism > Lipid metabolism
